# Protein export - Brucella ceti TE10759-12
KEGG pathway bcet03060
Organism: Brucella ceti TE10759-12 (Prokaryotes > Bacteria > Alphaproteobacteria > Brucella)
Genes are placed on KEGG's reference pathway by orthology. The organism may not use every step.
Only part of this genome's gene assignments is listed here.
Class: Genetic Information Processing > Folding, sorting and degradation

## Genes
V910_100114: preprotein translocase subunit SecA [K03070; EC 7.4.2.8]
secE (V910_100746): preprotein translocase subunit SecE [K03073]
V910_101313: signal peptidase I [K03100; EC 3.4.21.89]
V910_101825: lipoprotein signal peptidase [K03101; EC 3.4.23.36]
V910_100218: signal recognition particle protein [K03106; EC 3.6.5.4]
tatA (V910_101099): sec-independent protein translocase protein TatA [K03116]
